Pseudomonas_stutzeri_A1501__SEED_model (zhaoxin1010/zhaoxin): Streptomycin biosynthesis
Organism: Stutzerimonas stutzeri A1501
6 reactions and 11 genes.
The model file names no subsystems; reactions are grouped by the subsystem or pathway that their identifiers have in BiGG, VMH, KEGG or MetaCyc, so a group may be only a fragment of its pathway.

1. dTTP:alpha-D-glucose-1-phosphate thymidylyltransferase (rxn01675_c0), EC 2.7.7.33
   TTP + Glucose-1-phosphate ⇌ dTDPglucose + PPi  (cytosol_0)
   Genes: fig|1111.5.peg.3985 or fig|1111.5.peg.1922

2. dTDPglucose 4,6-hydro-lyase (rxn01997_c0), EC 4.2.1.46
   dTDPglucose → dTDP-4-oxo-6-deoxy-D-glucose + H2O  (cytosol_0)
   Genes: fig|1111.5.peg.3992

3. dTDP-4-dehydro-6-deoxy-D-glucose 3,5-epimerase (rxn02000_c0), EC 5.1.3.13
   dTDP-4-oxo-6-deoxy-D-glucose ⇌ dTDP-4-oxo-L-rhamnose  (cytosol_0)
   Genes: fig|1111.5.peg.3983

4. dTDP-6-deoxy-L-mannose:NADP+ 4-oxidoreductase (rxn02003_c0), EC 1.1.1.133
   NADP + dTDP-rhamnose ⇌ dTDP-4-oxo-L-rhamnose + H+ + NADPH  (cytosol_0)
   Genes: fig|1111.5.peg.3244 or fig|1111.5.peg.3982 or fig|1111.5.peg.1992

5. 1D-myo-Inositol 3-phosphate phosphahydrolase (rxn00883_c0), EC 3.1.3.25
   Inositol 3-phosphate + H2O → L-Inositol + H+ + Phosphate  (cytosol_0)
   Genes: fig|1111.5.peg.1166 or fig|1111.5.peg.441

6. ATP:D-glucose 6-phosphotransferase (rxn00216_c0), EC 2.7.1.1
   D-Glucose + ATP ⇌ D-glucose-6-phosphate + ADP  (cytosol_0)
   Genes: fig|1111.5.peg.3351 or fig|1111.5.peg.2766

Genes: fig|1111.5.peg.3985, fig|1111.5.peg.1922, fig|1111.5.peg.1166, fig|1111.5.peg.441, fig|1111.5.peg.3992, fig|1111.5.peg.3351, fig|1111.5.peg.2766, fig|1111.5.peg.3983, fig|1111.5.peg.3244, fig|1111.5.peg.3982, fig|1111.5.peg.1992